Pathway: Pyruvate metabolism - Streptococcus pneumoniae ATCC 700669 (serotype 23F ST81 lineage)
KEGG pathway sne00620
Organism: Streptococcus pneumoniae ATCC 700669 (serotype 23F ST81 lineage) (Prokaryotes > Bacteria > Bacilli > Streptococcus)
Projected from a reference pathway through KEGG orthologs, so not all of it need apply to this organism.
Class: Metabolism > Carbohydrate metabolism

Pyruvate oxidation, pyruvate => acetyl-CoA (module M00307, complete in this genome):
(1) Pyruvate + Thiamin diphosphate => 2-(alpha-Hydroxyethyl)thiamine diphosphate. Pyruvate + Thiamin diphosphate <=> 2-(alpha-Hydroxyethyl)thiamine diphosphate + CO2 (R00014, EC 1.2.4.1). Catalysed by pyruvate dehydrogenase E1 component subunit alpha: pdhA (SPN23F10680); pyruvate dehydrogenase E1 component subunit beta: pdhB (SPN23F10670).
(2) 2-(alpha-Hydroxyethyl)thiamine diphosphate + Enzyme N6-(lipoyl)lysine <=> [Dihydrolipoyllysine-residue acetyltransferase] S-acetyldihydrolipoyllysine + Thiamin diphosphate (R03270, EC 1.2.4.1). Catalysed by pyruvate dehydrogenase E1 component subunit alpha: pdhA; pyruvate dehydrogenase E1 component subunit beta: pdhB.
(3) [Dihydrolipoyllysine-residue acetyltransferase] S-acetyldihydrolipoyllysine <=> Acetyl-CoA + Enzyme N6-(dihydrolipoyl)lysine. Acetyl-CoA + Enzyme N6-(dihydrolipoyl)lysine <=> CoA + [Dihydrolipoyllysine-residue acetyltransferase] S-acetyldihydrolipoyllysine (R02569, EC 2.3.1.12). Catalysed by pyruvate dehydrogenase E2 component (dihydrolipoyllysine-residue acetyltransferase): acoC (SPN23F10660).
- Alternative to steps 1-3: Pyruvate => Acetyl-CoA. Pyruvate + CoA + NAD+ <=> Acetyl-CoA + CO2 + NADH + H+ (R00209, EC 1.2.1.104). Catalysed by pyruvate dehydrogenase E1 component subunit alpha: pdhA; pyruvate dehydrogenase E1 component subunit beta: pdhB; dihydrolipoyl dehydrogenase: acoL (SPN23F10650); pyruvate dehydrogenase E2 component (dihydrolipoyllysine-residue acetyltransferase): acoC.
(4) Enzyme N6-(dihydrolipoyl)lysine <=> Enzyme N6-(lipoyl)lysine. Enzyme N6-(dihydrolipoyl)lysine + NAD+ <=> Enzyme N6-(lipoyl)lysine + NADH + H+ (R07618, EC 1.8.1.4). Catalysed by dihydrolipoyl dehydrogenase: acoL.

Phosphate acetyltransferase-acetate kinase pathway, acetyl-CoA => acetate (module M00579, complete in this genome):
(1) Acetyl-CoA <=> Acetyl phosphate. Acetyl-CoA + Orthophosphate <=> CoA + Acetyl phosphate (R00230, EC 2.3.1.8). Catalysed by phosphate acetyltransferase: pta (SPN23F10200).
(2) Acetyl phosphate <=> Acetate. ATP + Acetate <=> ADP + Acetyl phosphate (R00315, EC 2.7.2.1). Catalysed by acetate kinase: ackA (SPN23F20660).

Further reactions:
- Phosphoenolpyruvate => Oxaloacetate. Orthophosphate + Oxaloacetate <=> H2O + Phosphoenolpyruvate + CO2 (R00345, EC 4.1.1.31). Catalysed by phosphoenolpyruvate carboxylase: ppc (SPN23F09890).
- Phosphoenolpyruvate => Pyruvate. ATP + Pyruvate <=> ADP + Phosphoenolpyruvate (R00200, EC 2.7.1.40). Catalysed by pyruvate kinase: pyk (SPN23F08190).
- Pyruvate => Acetyl phosphate. Pyruvate + Orthophosphate + Oxygen <=> Acetyl phosphate + Hydrogen peroxide + CO2 (R00207, EC 1.2.3.3). Catalysed by pyruvate oxidase: spxB (SPN23F06550).
- Acetyl phosphate => Acetate. Acetyl phosphate + H2O <=> Acetate + Orthophosphate (R00317, EC 3.6.1.7). Catalysed by acylphosphatase: SPN23F19950.
- Acetyl-CoA + Formate <=> Pyruvate. Acetyl-CoA + Formate <=> CoA + Pyruvate (R00212, EC 2.3.1.54). Catalysed by formate C-acetyltransferase: pfl (SPN23F04320).
- Acetyl-CoA => Malonyl-CoA. ATP + Acetyl-CoA + HCO3- <=> ADP + Orthophosphate + Malonyl-CoA (R00742, EC 6.4.1.2). Catalysed by acetyl-CoA carboxylase, biotin carboxylase subunit: accC (SPN23F04000); acetyl-CoA carboxylase carboxyl transferase subunit alpha: accA (SPN23F04020); acetyl-CoA carboxylase carboxyl transferase subunit beta: accD (SPN23F04010); acetyl-CoA carboxylase biotin carboxyl carrier protein: fabE (SPN23F03980).
- Phosphoenolpyruvate => Pyruvate. Nucleoside triphosphate + Pyruvate <=> NDP + Phosphoenolpyruvate (R02320, EC 2.7.1.40). Catalysed by pyruvate kinase: pyk.
- (S)-Lactate <=> Pyruvate. (S)-Lactate + NAD+ <=> Pyruvate + NADH + H+ (R00703, EC 1.1.1.27). Catalysed by L-lactate dehydrogenase: ldh (SPN23F11170).
- Acetaldehyde <=> Acetyl-CoA. Acetaldehyde + CoA + NAD+ <=> Acetyl-CoA + NADH + H+ (R00228, EC 1.2.1.10). Catalysed by acetaldehyde dehydrogenase / alcohol dehydrogenase: adhE (SPN23F20460).
- Ethanol <=> Acetaldehyde. Ethanol + NAD+ <=> Acetaldehyde + NADH + H+ (R00754, EC 1.1.1.1). Catalysed by acetaldehyde dehydrogenase / alcohol dehydrogenase: adhE; alcohol dehydrogenase, propanol-preferring: adhP (SPN23F02730).
- (R)-S-Lactoylglutathione => (R)-Lactate. (R)-S-Lactoylglutathione + H2O <=> Glutathione + (R)-Lactate (R01736, EC 3.1.2.6). Catalysed by hydroxyacylglutathione hydrolase: SPN23F16480.
- (R)-S-Lactoylglutathione <=> Methylglyoxal. (R)-S-Lactoylglutathione <=> Glutathione + Methylglyoxal (R02530, EC 4.4.1.5). Catalysed by lactoylglutathione lyase: gloA (SPN23F08870).

Modules complete in this genome:
- Phosphate acetyltransferase-acetate kinase pathway, acetyl-CoA => acetate (M00579)
- Pyruvate oxidation, pyruvate => acetyl-CoA (M00307)
